Cardiolipin Biosynthesis CL(16:0/i-18:0/22:0/a-25:0) (SMP0208965)

Organism: Homo sapiens
Category: Metabolite Pathway / Metabolic

Summary:
Cardiolipin (CL) is an important component of the inner mitochondrial membrane where it constitutes about 20% of the total lipid composition. It is essential for the optimal function of numerous enzymes that are involved in mitochondrial energy metabolism (Wikipedia). Cardiolipin biosynthesis occurs mainly in the mitochondria, but there also exists an alternative synthesis route for CDP-diacylglycerol that takes place in the endoplasmic reticulum. This second route may supplement this pathway. All membrane-localized enzymes are coloured dark green in the image. First, dihydroxyacetone phosphate (or glycerone phosphate) from glycolysis is used by the cytosolic enzyme glycerol-3-phosphate dehydrogenase [NAD(+)] to synthesize sn-glycerol 3-phosphate. Second, the mitochondrial outer membrane enzyme glycerol-3-phosphate acyltransferase esterifies an acyl-group to the sn-1 position of sn-glycerol 3-phosphate to form 1-acyl-sn-glycerol 3-phosphate (lysophosphatidic acid or LPA). Third, the enzyme 1-acyl-sn-glycerol-3-phosphate acyltransferase converts LPA into phosphatidic acid (PA or 1,2-diacyl-sn-glycerol 3-phosphate) by esterifying an acyl-group to the sn-2 position of the glycerol backbone. PA is then transferred to the inner mitochondrial membrane to continue cardiolipin synthesis. Fourth, magnesium-dependent phosphatidate cytidylyltransferase catalyzes the conversion of PA into CDP-diacylglycerol. Fifth, CDP-diacylglycerol--glycerol-3-phosphate 3-phosphatidyltransferase synthesizes phosphatidylglycerophosphate (PGP). Sixth, phosphatidylglycerophosphatase and protein-tyrosine phosphatase dephosphorylates PGP to form phosphatidylglycerol (PG). Last, cardiolipin synthase catalyzes the synthesis of cardiolipin by transferring a phosphatidyl group from a second CDP-diacylglycerol to PG. It requires a divalent metal cation cofactor.

Metabolites:
Coenzyme A; Cytidine monophosphate; Cytidine triphosphate; Dihydroxyacetone phosphate; Glycerol 3-phosphate; Hydrogen Ion; Isooctadecanoyl-CoA; LysoPA(16:0/0:0); NAD; NADH; PG(16:0/16:0); Phosphate; Pyrophosphate; Water

References:
PMID 16678169, PMID 21173190, PMID 22409430, PMID 18238778, PMID 16460752, PMID 24549054, PMID 7772607, PMID 14702039, PMID 17974005